AGORA2 Escherichia coli 96 0428: Primary amine metabolism
Organism: Escherichia coli 96 0428
3 reactions and 4 genes.

reaction | equation | compartment | EC | gene rule | PMID
OPMNHL: Octopamine hydro-lyase (deaminating) | p-Hydroxyphenylethanolamine <=> (4-hydroxyphenyl)acetaldehyde + Ammonium | cytosol | - | BE38_RS10100 or WP_000174589.1 | -
FTMAORi: NADH:trimethylamine-N-oxide oxidoreductase, irreversible | FAD + H2O + trimethylamine => FADH2 + H+ + Trimethylamine N-oxide | cytosol | - | BE38_RS17760 or BE38_RS12550 | -
NTMAORi: NADH:trimethylamine-N-oxide oxidorductase, irreversible | 2 H+ + NADH + Trimethylamine N-oxide => H2O + NAD+ + trimethylamine | cytosol | - | BE38_RS12550 or BE38_RS17760 | -

Genes: BE38_RS17760, BE38_RS12550, BE38_RS10100, WP_000174589.1